Pentose and glucuronate interconversions in Streptococcus pneumoniae GA56113
Subsystem of AGORA2 Streptococcus pneumoniae GA56113, a genome-scale metabolic model of Streptococcus pneumoniae GA56113, version 2.01. It holds 6 reactions and 4 genes.

- L-arabinitol + NADP+ ⇌ L-arabinose + H+ + NADPH in the cytosol. L-arabinitol:NADP oxidoreductase (EC 1.1.1.21), encoded by CN22_RS10270. MetaNetX MNXR757.
- L-arabinose ⇌ L-Ribulose in the cytosol. L-arabinose isomerase (EC 5.3.1.4), no gene assigned. MetaNetX MNXR5440.
- 2-Dehydro-3-deoxy-D-gluconate + ATP → 2-Dehydro-3-deoxy-D-gluconate 6-phosphate + ADP + H+ in the cytosol. 2-dehydro-3-deoxygluconokinase (EC 2.7.1.178, 2.7.1.45), encoded by CN22_RS05075.
- L-Ribulose 5-phosphate ⇌ L-Xylulose 5-phosphate in the cytosol. L-ribulose-5-phosphate 3-epimerase (EC 5.1.3.22, 5.-.-.-), encoded by 1105116.3.1987_38.peg. MetaNetX MNXR5347.
- L-Ribulose 5-phosphate ⇌ D-xylulose 5-phosphate(2-) in the cytosol. L-ribulose-phosphate 4-epimerase (EC 5.1.3.4), encoded by CN22_RS13155. MetaNetX MNXR4588.
- aldehydo-D-xylose ⇌ D-xylulose in the cytosol. xylose isomerase (EC 5.3.1.5), no gene assigned. MetaNetX MNXR93714.